One subsystem of AGORA2 Staphylococcus aureus KT 314250, a genome-scale metabolic model of Staphylococcus aureus KT 314250, version 2.01: 9 reactions and 8 genes.

- Acetyl-CoA + Butanoyl-CoA ⇌ 3-Oxohexanoyl-CoA + CoA in the cytosol. acetyl-CoA C-acyltransferase (butanoyl-CoA) (r) (EC 2.3.1.16), encoded by (C429_RS04685 or C429_RS11065 or C429_RS04885) or (C429_RS04685 or C429_RS04885). MetaNetX MNXR343.
- Acetyl-CoA + Hexanoyl-CoA (n-C6:0CoA) ⇌ 3-Oxooctanoyl-CoA + CoA in the cytosol. acetyl-CoA C-acyltransferase (hexanoyl-CoA) (r) (EC 2.3.1.16), encoded by C429_RS11065 or C429_RS04885 or C429_RS04685. MetaNetX MNXR344.
- Acetyl-CoA + Octanoyl-CoA (n-C8:0CoA) ⇌ 3-Oxodecanoyl-CoA + CoA in the cytosol. acetyl-CoA C-acyltransferase (octanoyl-CoA) (r) (EC 2.3.1.16), encoded by C429_RS04685 or C429_RS04885 or C429_RS11065. MetaNetX MNXR345.
- Acetyl-CoA + Decanoyl-CoA (n-C10:0CoA) ⇌ 3-Oxododecanoyl-CoA + CoA in the cytosol. acetyl-CoA C-acyltransferase (decanoyl-CoA) (r) (EC 2.3.1.16), encoded by C429_RS04685 or C429_RS11065 or C429_RS04885. MetaNetX MNXR346.
- Acetyl-CoA + Dodecanoyl-CoA (n-C12:0CoA) ⇌ 3-Oxotetradecanoyl-CoA + CoA in the cytosol. acetyl-CoA C-acyltransferase (dodecanoyl-CoA) (r) (EC 2.3.1.16), encoded by C429_RS04685 or C429_RS04885 or C429_RS11065. MetaNetX MNXR347.
- Acetyl-CoA + Tetradecanoyl-CoA (n-C14:0CoA) ⇌ 3-oxopalmitoyl-CoA(4-) + CoA in the cytosol. acetyl-CoA C-acyltransferase (tetradecanoyl-CoA) (r) (EC 2.3.1.16), encoded by C429_RS04685 or C429_RS11065 or C429_RS04885. MetaNetX MNXR348.
- Acetyl-CoA + ATP + Bicarbonate → ADP + H+ + Malonyl-CoA + phosphate in the cytosol. Acetyl Coenzyme A Carboxylase (EC 6.4.1.2), encoded by C429_RS05740 or C429_RS05745. Rhea 11311; KEGG R00742; MetaNetX MNXR95219.
- acyl carrier protein + Malonyl-CoA ⇌ CoA + Malonyl-[acyl-carrier protein] in the cytosol. Malonyl Coenzyme A-Acp Transacylase (EC 2.3.1.85), encoded by C429_RS15275. MetaNetX MNXR35619.
- acyl carrier protein + Acetyl-CoA ⇌ Acetyl-ACP + CoA in the cytosol. Acetyl Coenzyme A Acp Transacylase (EC 2.3.1.38), encoded by C429_RS06985 and C429_RS06980. MetaNetX MNXR35617.

Subsystem: Fatty acid oxidation